One subsystem of Arnold2014_WT_cold_Loopless_Rmax (HAHerrmann/FluxSamplingCol0Fum2), a genome-scale metabolic model of Arabidopsis thaliana: 4 reactions and 8 genes.

reaction | equation | compartment | EC | gene rule | PMID
Mal dehydrogenase | NAD+ + Malate ⇌ H+, proton + NADH + Oxaloacetate | mitochondrion | 1.1.1.37 | mMDH1 or MDH or mMDH2 | -
Cit synthase | Oxaloacetate + H2O, water + Acetyl-Coenzyme A → H+, proton + Citrate + CoA | mitochondrion | 2.3.3.1 | ATCS or CSY5 | -
Aconitase dehydration | Citrate → H2O, water + cis-Aconitate | mitochondrion | 4.2.1.3 | ACO1 or ACO3 or ACO2 | - Closed in the default model.
Aconitase hydration | H2O, water + cis-Aconitate → Isocitrate | mitochondrion | 4.2.1.3 | ACO1 or ACO3 or ACO2 | - Closed in the default model.

Subsystem: tricarboxylic acid cycle, glyoxylate cycle